Cardiolipin Biosynthesis CL(i-14:0/a-17:0/i-15:0/i-13:0) (SMP0061597, PW062549)

Organism: Homo sapiens
Category: Disease

Summary:
Cardiolipin (CL) is an important component of the inner mitochondrial membrane where it constitutes about 20% of the total lipid composition. It is essential for the optimal function of numerous enzymes that are involved in mitochondrial energy metabolism. (Wikipedia) Cardiolipin biosynthesis occurs mainly in the mitochondria, but there also exists an alternative synthesis route for CDP-diacylglycerol that takes place in the endoplasmic reticulum. This second route may supplement this pathway. All membrane-localized enzymes are coloured dark green in the image. First, dihydroxyacetone phosphate (or glycerone phosphate) from glycolysis is used by the cytosolic enzyme glycerol-3-phosphate dehydrogenase [NAD(+)] to synthesize sn-glycerol 3-phosphate. Second, the mitochondrial outer membrane enzyme glycerol-3-phosphate acyltransferase esterifies an acyl-group to the sn-1 position of sn-glycerol 3-phosphate to form 1-acyl-sn-glycerol 3-phosphate (lysophosphatidic acid or LPA). Third, the enzyme 1-acyl-sn-glycerol-3-phosphate acyltransferase converts LPA into phosphatidic acid (PA or 1,2-diacyl-sn-glycerol 3-phosphate) by esterifying an acyl-group to the sn-2 position of the glycerol backbone. PA is then transferred to the inner mitochondrial membrane to continue cardiolipin synthesis. Fourth, magnesium-dependent phosphatidate cytidylyltransferase catalyzes the conversion of PA into CDP-diacylglycerol. Fifth, CDP-diacylglycerol--glycerol-3-phosphate 3-phosphatidyltransferase synthesizes phosphatidylglycerophosphate (PGP). Sixth, phosphatidylglycerophosphatase and protein-tyrosine phosphatase dephosphorylates PGP to form phosphatidylglycerol (PG). Last, cardiolipin synthase catalyzes the synthesis of cardiolipin by transferring a phosphatidyl group from a second CDP-diacylglycerol to PG. It requires a divalent metal cation cofactor. Newly synthesized cardiolipins undergo remodeling, a process carried out by the enzyme tafazzin. A mutated tafazzin gene disrupts this post-synthetic remodeling and causes Barth syndrome (BTHS), an X-linked human disease (PMID: 16973164). BTHS patients seem to lack acyl specificity and consequently, many potential cardiolipin species can exist (PMID: 16226238).

Reactions and transport:
1. NADH + Dihydroxyacetone phosphate + Hydrogen Ion => NAD + Glycerol 3-phosphate; catalyst: Glycerol-3-phosphate dehydrogenase [NAD(+)], cytoplasmic (GPD1)
2. Isotetradecanoyl-CoA + Glycerol 3-phosphate => Coenzyme A + LPA(i-14:0/0:0); catalyst: Glycerol-3-phosphate acyltransferase 1, mitochondrial (GPAM)
3. LPA(i-14:0/0:0) + Anteisoheptadecanoyl-CoA => Coenzyme A + PA(i-14:0/a-17:0); catalyst: 1-acyl-sn-glycerol-3-phosphate acyltransferase epsilon (AGPAT5)
4. PA(i-14:0/a-17:0) + Cytidine triphosphate => CDP-DG(i-14:0/a-17:0) + Pyrophosphate; catalyst: Phosphatidate cytidylyltransferase 2 (CDS2); EC 2.7.7.41
5. CDP-DG(i-14:0/a-17:0) + Glycerol 3-phosphate => Cytidine monophosphate + PGP(i-14:0/a-17:0); catalyst: CDP-diacylglycerol--glycerol-3-phosphate 3-phosphatidyltransferase, mitochondrial (PGS1); EC 2.7.8.5
6. Water + PGP(i-14:0/a-17:0) => PG(i-14:0/a-17:0) + Phosphate; catalyst: Phosphatidylglycerophosphatase and protein-tyrosine phosphatase 1 (PTPMT1)
7. PG(i-14:0/a-17:0) + CDP-DG(i-15:0/i-13:0) => Cytidine monophosphate + CL(i-14:0/a-17:0/i-15:0/i-13:0); catalyst: Cardiolipin synthase (CRLS1)

Linked pathways:
Glycolysis via Dihydroxyacetone phosphate

Proteins:
Phosphatidate cytidylyltransferase 2 (CDS2, O95674); Cardiolipin synthase (CRLS1, Q9UJA2); CDP-diacylglycerol--glycerol-3-phosphate 3-phosphatidyltransferase, mitochondrial (PGS1, Q32NB8); Glycerol-3-phosphate acyltransferase 1, mitochondrial (GPAM, Q9HCL2); Glycerol-3-phosphate dehydrogenase [NAD(+)], cytoplasmic (GPD1, P21695); Phosphatidylglycerophosphatase and protein-tyrosine phosphatase 1 (PTPMT1, Q8WUK0); 1-acyl-sn-glycerol-3-phosphate acyltransferase epsilon (AGPAT5, Q9NUQ2)

Metabolites:
Anteisoheptadecanoyl-CoA; CDP-DG(i-14:0/a-17:0); CDP-DG(i-15:0/i-13:0); CL(i-14:0/a-17:0/i-15:0/i-13:0); Coenzyme A; Cytidine monophosphate; Cytidine triphosphate; Dihydroxyacetone phosphate; Glycerol 3-phosphate; Hydrogen Ion; Isotetradecanoyl-CoA; LPA(i-14:0/0:0); NAD; NADH; PA(i-14:0/a-17:0); PG(i-14:0/a-17:0); PGP(i-14:0/a-17:0); Phosphate; Pyrophosphate; Water

References:
PMID 16678169, PMID 21173190, PMID 22409430, PMID 18238778, PMID 16460752, PMID 24549054, PMID 7772607, PMID 14702039, PMID 17974005